One subsystem of Path2Models BMID000000141875, a genome-scale metabolic model of Pseudomonas putida (strain KT2440): 20 reactions and 30 genes.
The model assigns no subsystems; reactions are grouped by the KEGG pathway of their KEGG reaction, so a group may be only a fragment of its pathway. Arrows are two-way because the pipeline did not curate directions.

1. Succinate-semialdehyde:NADP+ oxidoreductase, EC 1.2.1.16, 1.2.1.79
   2 H(+) + succinate(2-) + NADPH <-> 4-oxobutanoate + H2O + NADP(+)  (intracellular)
   Genes: PP_2488 or PP_4422 or MetaCyc_GIXO_4502_MONOMER or MetaCyc_GIXO_221_MONOMER or MetaCyc_GIXO_2564_MONOMER
   KEGG R00714

2. Succinate-semialdehyde:NAD+ oxidoreductase, EC 1.2.1.16, 1.2.1.24
   2 H(+) + NADH(2-) + succinate(2-) <-> 4-oxobutanoate + H2O + NAD(+)  (intracellular)
   Genes: PP_2488 or PP_4422
   KEGG R00713

3. 3,4-dihydroxyphenylethyleneglycol:NAD+ oxidoreductase, EC 1.1.1.1
   3,4-dihydroxyphenylethyleneglycol + NAD(+) <-> H(+) + NADH(2-) + 3,4-dihydroxymandelaldehyde  (intracellular)
   Genes: PP_1616 or PP_2803 or PP_3839 or MetaCyc_GIXO_3916_MONOMER
   KEGG R04880

4. 4-[(1R)-2-Amino-1-hydroxyethyl]-1,2-benzenediol:oxygen oxidoreductase(deaminating)(flavin-containing), EC 1.4.3.4
   H(+) + H2O + dioxygen + noradrenaline <-> H(+) + NH4(+) + 3,4-dihydroxymandelaldehyde + hydrogen peroxide  (intracellular)
   Genes: PP_4983
   KEGG R02532

5. 4-[(1R)-1-Hydroxy-2-(methylamino)ethyl]-1,2-benzenediol:oxygen oxidoreductase(deaminating)(flavin-containing), EC 1.4.3.4
   H2O + R-adrenaline + dioxygen <-> 3,4-dihydroxymandelaldehyde + hydrogen peroxide + methylammonium  (intracellular)
   Genes: PP_4983
   KEGG R02919

6. L-Metanephrine:oxygen oxidoreductase (deaminating) (flavin-containing), EC 1.4.3.4
   H(+) + H2O + dioxygen + Metanephrine <-> H(+) + 3-methoxy-4-hydroxyphenylglycolaldehyde + hydrogen peroxide + methylammonium  (intracellular)
   Genes: PP_4983
   KEGG R04894

7. L-Normetanephrine:oxygen oxidoreductase (deaminating) (copper-containing), EC 1.4.3.4
   H2O + dioxygen + L-Normetanephrine <-> NH4(+) + 3-methoxy-4-hydroxyphenylglycolaldehyde + hydrogen peroxide  (intracellular)
   Genes: PP_4983
   KEGG R04893

8. 4-(2-Aminoethyl)-1,2-benzenediol:oxygen oxidoreductase(deaminating)(flavin-containing), EC 1.4.3.21, 1.4.3.4, 1.4.3.6, 1.4.9.2
   H2O + dopamine + dioxygen <-> 3,4-dihydroxyphenylacetaldehyde + NH4(+) + hydrogen peroxide  (intracellular)
   Genes: PP_4983
   KEGG R04300

9. 3-Methoxytyramine:oxygen oxidoreductase (deaminating) (copper-containing), EC 1.4.3.4
   H2O + 3-methoxytyramine + dioxygen <-> NH4(+) + hydrogen peroxide + (4-hydroxy-3-methoxyphenyl)acetaldehyde  (intracellular)
   Genes: PP_4983
   KEGG R04890

10. Tyramine:oxygen oxidoreductase(deaminating)(flavin-containing), EC 1.4.3.21, 1.4.3.22, 1.4.3.4, 1.4.3.6, 1.4.9.2
   H2O + dioxygen + tyramine <-> NH4(+) + hydrogen peroxide + (4-hydroxyphenyl)acetaldehyde  (intracellular)
   Genes: PP_4983
   KEGG R02382

11. 4-Hydroxyphenylethanol:NAD+ oxidoreductase, EC 1.1.1.1, 1.1.1.90
   H(+) + NADH(2-) + (4-hydroxyphenyl)acetaldehyde <-> 2-(4-hydroxyphenyl)ethanol + NAD(+)  (intracellular)
   Genes: MetaCyc_GIXO_3916_MONOMER
   KEGG R04304

12. L-Tyrosine:oxygen oxidoreductase (deaminating), EC 1.4.3.2
   H(+) + H2O + dioxygen + L-tyrosine zwitterion <-> H(+) + NH4(+) + 3-(4-hydroxyphenyl)pyruvate + hydrogen peroxide  (intracellular)
   Genes: PP_0967 or PP_1972 or PP_3590
   KEGG R00729

13. 4-Hydroxyphenylpyruvate:oxygen oxidoreductase (hydroxylating,decarboxylating), EC 1.13.11.27
   CO(2) + homogentisate <-> 3-(4-hydroxyphenyl)pyruvate + dioxygen  (intracellular)
   Genes: PP_2554 or PP_3433 or MetaCyc_GIXO_2630_MONOMER or MetaCyc_GIXO_3509_MONOMER
   KEGG R02521

14. L-tyrosine:2-oxoglutarate aminotransferase, EC 2.6.1.1, 2.6.1.5, 2.6.1.57, 2.6.1.9
   2-oxoglutarate + L-tyrosine zwitterion <-> 3-(4-hydroxyphenyl)pyruvate + L-glutamate  (intracellular)
   Genes: PP_0967 or PP_1972 or PP_3590
   KEGG R00734

15. L-tyrosine:pyruvate aminotransferase, EC 2.6.1.58
   pyruvate + L-tyrosine zwitterion <-> 3-(4-hydroxyphenyl)pyruvate + L-alanine zwitterion  (intracellular)
   Genes: PP_0967 or PP_1972 or PP_3590
   KEGG R09254

16. Homogentisate:oxygen 1,2-oxidoreductase (decyclizing), EC 1.13.11.5
   H(+) + 4-maleylacetoacetate <-> homogentisate + dioxygen  (intracellular)
   Genes: PP_4621 or MetaCyc_GIXO_4708_MONOMER
   KEGG R02519

17. 3,4-Dihydroxy-L-phenylalanine carboxy-lyase, EC 4.1.1.25, 4.1.1.28
   H(+) + L-dopa zwitterion <-> CO(2) + dopamine  (intracellular)
   Genes: PP_2552 or MetaCyc_GIXO_2628_MONOMER
   KEGG R02080

18. L-tyrosine carboxy-lyase (tyramine-forming), EC 4.1.1.25, 4.1.1.28
   H(+) + L-tyrosine zwitterion <-> CO(2) + tyramine  (intracellular)
   Genes: PP_2552
   KEGG R00736

19. 4-Maleylacetoacetate cis-trans-isomerase, EC 5.2.1.2
   4-maleylacetoacetate <-> 4-fumarylacetoacetate(2-)  (intracellular)
   Genes: PP_4619 or MetaCyc_GIXO_4706_MONOMER
   KEGG R03181

20. 4-fumarylacetoacetate fumarylhydrolase, EC 3.7.1.2
   H2O + 4-fumarylacetoacetate(2-) <-> H(+) + acetoacetate + fumarate(2-)  (intracellular)
   Genes: PP_3205 or PP_4620 or MetaCyc_GIXO_1754_MONOMER or MetaCyc_GIXO_2912_MONOMER or MetaCyc_GIXO_3281_MONOMER or MetaCyc_GIXO_4707_MONOMER or MetaCyc_GIXO_5249_MONOMER
   KEGG R01364

Genes: PP_2554, PP_3433, MetaCyc_GIXO_2630_MONOMER, MetaCyc_GIXO_3509_MONOMER, PP_2488, PP_4422, MetaCyc_GIXO_4502_MONOMER, MetaCyc_GIXO_221_MONOMER, MetaCyc_GIXO_2564_MONOMER, PP_4983, PP_1616, PP_2803, PP_3839, MetaCyc_GIXO_3916_MONOMER, PP_2552, MetaCyc_GIXO_2628_MONOMER, PP_4619, MetaCyc_GIXO_4706_MONOMER, PP_4621, MetaCyc_GIXO_4708_MONOMER, PP_0967, PP_1972, PP_3590, PP_3205, PP_4620, MetaCyc_GIXO_1754_MONOMER, MetaCyc_GIXO_2912_MONOMER, MetaCyc_GIXO_3281_MONOMER, MetaCyc_GIXO_4707_MONOMER, MetaCyc_GIXO_5249_MONOMER

Subsystem: Tyrosine metabolism